# Triacylglycerol Degradation TG(16:0/18:0/18:3(9Z,12Z,15Z)) (SMP0012486, PW013349)

Organism: Arabidopsis thaliana
Category: Metabolite Pathway / Metabolic

## Summary
In higher plants, the primary seed storage reserve is triacylglycerol rather than carbohydrates. Thus, triacylglycerol degradation is an important pathway from which plants obtain energy for growth. First, triacylglycerol lipase, an enzyme localized to the oil body (storage vacuole) membrane, catalyzes the conversion of a triglyceride into a 1,2-diglyceride. Second, the predicted enzyme diglyceride lipase (coloured orange in the image) is theorized to catalyze the conversion of a 1,2-diglyceride iinto a 2-acylglycerol. Third, a 2-acylglycerol is spontaneously converted into a 1-monoglyceride. Fourth, acylhydrolase catalyzes the conversion of a 1-monoglyceride into glycerol. Fifth, glycerol kinase catalyzes the conversion of glycerol into glycerol 3-phosphate. Sixth, glycerol-3-phosphate dehydrogenase (coloured dark green in the image), localized to the mitochondrial inner membrane, catalyzes the conversion of glycerol 3-phosphate into glycerone phosphate.

## Reactions and transport
1. Water + TG(16:0/18:0/18:3(9Z,12Z,15Z)) => Alpha-Linolenic acid + Hydrogen Ion + DG(16:0/18:0/0:0); catalysed by triacylglycerol lipase (SDP1); EC 3.1.1.3
2. Water + DG(16:0/18:0/0:0) => Palmitic acid + Hydrogen Ion + MG(0:0/18:0/0:0); catalysed by diglyceride lipase (?); EC 3.1.1.34/3.1.1.79
3. MG(0:0/18:0/0:0) => MG(18:0/0:0/0:0); spontaneous
4. Water + MG(18:0/0:0/0:0) => Glycerol + Stearic acid + Hydrogen Ion; catalysed by acylhydrolase (DSEL); EC 3.1.1.23
5. Glycerol + Adenosine triphosphate <=> Adenosine diphosphate + Hydrogen Ion + Glycerol 3-phosphate; catalysed by glycerol kinase (NHO1); EC 2.7.1.30
6. Transport: Glycerol 3-phosphate [Cytosol] => Glycerol 3-phosphate [Mitochondrial Inner Membrane]; transporter: glycerol 3-phosphate transporter (?)
7. Glycerol 3-phosphate + an electron-transfer quinone => Glycerone phosphate + electron-transfer quinol; catalysed by glycerol-3-phosphate dehydrogenase (SDP6); EC 1.1.5.3

## Linked pathways
diacylglycerol and triacylglycerol biosynthesis via TG(16:0/18:0/18:3(9Z,12Z,15Z))

## Proteins
glycerol kinase (NHO1, Q9M8L4); acylhydrolase (DSEL, O49523); glycerol 3-phosphate transporter (?, Z0Z000); glycerol-3-phosphate dehydrogenase (SDP6, Q9SS48); diglyceride lipase (?, Z0Z000); triacylglycerol lipase (SDP1, Q9LZA6)

## Metabolites
Adenosine diphosphate; Adenosine triphosphate; Alpha-Linolenic acid; DG(16:0/18:0/0:0); Glycerol; Glycerol 3-phosphate; Glycerone phosphate; Hydrogen Ion; MG(0:0/18:0/0:0); MG(18:0/0:0/0:0); Palmitic acid; Stearic acid; TG(16:0/18:0/18:3(9Z,12Z,15Z)); Water; an electron-transfer quinone; electron-transfer quinol

## References
PMID 22303259, PMID 21477884, PMID 14756771, PMID 12586344, PMID 11130712, PMID 27862469, PMID 11130713